Lactobacillus johnsonii strain 987_LJOH (Tjmoutinho/Lactobacillus): Vitamin B6 metabolism
Organism: Lactobacillus johnsonii
6 reactions and 4 genes.
The model file names no subsystems; reactions are grouped by the subsystem or pathway that their identifiers have in BiGG, VMH, KEGG or MetaCyc, so a group may be only a fragment of its pathway.

- H2O + NAD + D-Erythrose4-phosphate -> NADH + 2 H+ + 4-Phosphoerythronate in the cytosol. D-erythrose 4-phosphate:NAD+ oxidoreductase (EC 1.2.1.72), encoded by 33959_._146_._peg_._954.
- ATP + Pyridoxal <-> ADP + Pyridoxal phosphate + H+ in the cytosol. ATP:pyridoxal 5'-phosphotransferase (EC 2.7.1.35), encoded by 33959_._146_._peg_._1265 or 33959_._146_._peg_._1443.
- H2O + 4-(Phosphonooxy)-threonine -> Phosphate + 4-Hydroxy-L-threonine in the cytosol. O-Phospho-4-hydroxy-L-threonine phospho-lyase (adding water) (EC 4.2.3.1), encoded by 33959_._146_._peg_._1441.
- ATP + Pyridoxol <-> ADP + H+ + Pyridoxine phosphate in the cytosol. ATP:pyridoxine 5'-phosphotransferase (EC 2.7.1.-, 2.7.1.35), encoded by 33959_._146_._peg_._1265 or 33959_._146_._peg_._1443.
- ATP + PM <-> ADP + H+ + Pyridoxamine phosphate in the cytosol. ATP:pyridoxal 5'-phosphotransferase (EC 2.7.1.35), encoded by 33959_._146_._peg_._1265 or 33959_._146_._peg_._1443.
- L-Glutamine + Glyceraldehyde3-phosphate + D-Ribulose5-phosphate -> 3 H2O + Phosphate + Pyridoxal phosphate + L-Glutamate + H+ in the cytosol. Pyridoxal 5-phosphate synthase, no gene assigned.

Genes: 33959_._146_._peg_._954, 33959_._146_._peg_._1265, 33959_._146_._peg_._1443, 33959_._146_._peg_._1441